Membrane bioenergetics in an organism or community that the file does not name
Subsystem of SRR9205572.asm1 (Gibbons-Lab/2021_microbiome_course_data), a genome-scale metabolic model of an organism or community that the file does not name. It holds 4 reactions and 4 genes.
The model file names no subsystems; reactions are grouped by the subsystem or pathway that their identifiers have in BiGG, VMH, KEGG or MetaCyc, so a group may be only a fragment of its pathway.

reaction | equation | compartment | EC | gene rule | PMID
FMN reductase  NADPH dependent | FMN C17H19N4O9P + H+ + NADPH -> Flavin mononucleotide reduced C17H21N4O9P + NADP+ | cytosol | - | k141_119_36 | -
Menaquinol oxidase  71 protons | 2 H+ [cytosol] + Menaquinol 7 [cytosol] + 0.5 O2 [cytosol] -> H2O [cytosol] + 2 H+ [extracellular space] + Menaquinone 7 [cytosol] | several | - | k141_57_161 | -
NADH dehydrogenase  Menaquinone 7  no proton | H+ + Menaquinone 7 + NADH -> Menaquinol 7 + NAD+ | cytosol | - | k141_90_11 | -
Nitrate reductase | 2 H+ [cytosol] + Menaquinol 7 [cytosol] + Nitrate [cytosol] -> H2O [cytosol] + 2 H+ [extracellular space] + Menaquinone 7 [cytosol] + Nitrite [cytosol] | several | - | k141_33_26 | -